One subsystem of AGORA2 Streptococcus pneumoniae GA47179, a genome-scale metabolic model of Streptococcus pneumoniae GA47179, version 2.01: 18 reactions and 2 genes.

reaction | equation | compartment | EC | gene rule | PMID
Hydrolysis of L-alanyl-L-aspartate | L-alanyl-L-aspartate + H2O ⇌ L-alanine + L-aspartate | cytosol | 3.4.11.23 | CN31_RS07935 or CN31_RS03920 | -
Hydrolysis of L-alanyl-L-glutamine | L-alanyl-L-glutamine + H2O ⇌ L-alanine + L-glutamine | cytosol | 3.4.11.23 | CN31_RS07935 or CN31_RS03920 | -
Hydrolysis of L-alanyl-L-glutamate | L-alanyl-L-glutamate + H2O ⇌ L-alanine + L-glutamate | cytosol | 3.4.11.23 | CN31_RS07935 or CN31_RS03920 | -
Hydrolysis of L-alanylglycine | L-alanylglycine + H2O ⇌ L-alanine + Glycine | cytosol | 3.4.11.23 | CN31_RS07935 or CN31_RS03920 | -
Hydrolysis of L-alanyl-L-histidine | L-alanyl-L-histidine + H2O ⇌ L-alanine + L-histidine | cytosol | 3.4.11.23 | CN31_RS07935 or CN31_RS03920 | -
Hydrolysis of L-alanyl-L-leucine | L-alanyl-L-leucine + H2O ⇌ L-alanine + L-leucine | cytosol | 3.4.11.23 | CN31_RS07935 or CN31_RS03920 | -
Hydrolysis of L-alanyl-L-threonine | L-alanyl-L-threonine + H2O ⇌ L-alanine + L-threonine | cytosol | 3.4.11.23 | CN31_RS07935 or CN31_RS03920 | -
Hydrolysis of L-methionyl-L-alanine | H2O + L-methionyl-L-alanine ⇌ L-alanine + L-methionine | cytosol | 3.4.11.23 | CN31_RS07935 or CN31_RS03920 | -
Hydrolysis of Glycyl-L-methionine | Glycyl-L-methionine + H2O ⇌ Glycine + L-methionine | cytosol | 3.4.11.23 | CN31_RS07935 or CN31_RS03920 | -
Hydrolysis of Glycyl-L-asparagine | Glycyl-L-asparagine + H2O ⇌ L-asparagine + Glycine | cytosol | 3.4.11.23 | CN31_RS07935 or CN31_RS03920 | -
Hydrolysis of Glycyl-L-aspartate | Glycyl-L-aspartate + H2O ⇌ L-aspartate + Glycine | cytosol | 3.4.11.23 | CN31_RS07935 or CN31_RS03920 | -
Hydrolysis of Glycyl-L-glutamine | Glycyl-L-glutamine + H2O ⇌ L-glutamine + Glycine | cytosol | 3.4.11.23 | CN31_RS07935 or CN31_RS03920 | -
Hydrolysis of Glycyl-L-glutamate | Glycyl-L-glutamate + H2O ⇌ L-glutamate + Glycine | cytosol | 3.4.11.23 | CN31_RS07935 or CN31_RS03920 | -
Hydrolysis of Glycylleucine | Glycylleucine + H2O ⇌ Glycine + L-leucine | cytosol | 3.4.11.2 | CN31_RS07935 or CN31_RS03920 | -
Hydrolysis of Glycylphenylalanine | Glycylphenylalanine + H2O ⇌ Glycine + L-phenylalanine | cytosol | 3.4.11.2 | CN31_RS07935 or CN31_RS03920 | -
Hydrolysis of Prolylglycine | Glycylproline + H2O ⇌ Glycine + L-proline | cytosol | 3.4.13.18 | CN31_RS07935 or CN31_RS03920 | -
Hydrolysis of Glycyl-L-tyrosine | Glycyl-L-tyrosine + H2O ⇌ Glycine + L-tyrosine | cytosol | 3.4.11.23 | CN31_RS07935 or CN31_RS03920 | -
Gly-Cys aminopeptidase | Gly-Cys + H2O → L-cysteine + Glycine | cytosol | - | CN31_RS07935 or CN31_RS03920 | -

Genes: CN31_RS07935, CN31_RS03920

Subsystem: Peptide metabolism